Amino sugar and nucleotide sugar metabolism in [Escherichia coli] CIM:MAG 560 (metagenomic species pangenome msp_1863)
Subsystem of Gut microbiome atlas model msp_1863, a genome-scale metabolic model of [Escherichia coli] CIM:MAG 560 (metagenomic species pangenome msp_1863). It holds 11 reactions.
The model file names no subsystems; reactions are grouped by the subsystem or pathway that their identifiers have in BiGG, VMH, KEGG or MetaCyc, so a group may be only a fragment of its pathway.

- H2O + Chitobiose → 2 N-Acetyl-D-glucosamine in the cytosol. Hexosaminidase (EC 3.2.1.52), no gene assigned.
- N-Acetyl-D-glucosamine ⇌ N-Acetyl-D-mannosamine in the cytosol. N-Acyl-D-glucosamine 2-epimerase (EC 5.1.3.8), no gene assigned.
- Neu5Ac ⇌ Pyruvate + N-Acetyl-D-mannosamine in the cytosol. N-Acetylneuraminate pyruvate-lyase (EC 4.1.3.3), no gene assigned.
- H2O + N-Acetyl-D-glucosamine 6-phosphate → Acetate + D-Glucosamine phosphate in the cytosol. N-Acetyl-D-glucosamine-6-phosphate amidohydrolase (EC 3.5.1.25), no gene assigned.
- H2O + D-Glucosamine phosphate ⇌ NH3 + D-fructose-6-phosphate in the cytosol. D-Glucosamine-6-phosphate ketol-isomerase(deaminating) (EC 3.5.99.6), no gene assigned.
- D-Glucosamine1-phosphate ⇌ D-Glucosamine phosphate in the cytosol. D-Glucosamine 1-phosphate 1,6-phosphomutase (EC 5.4.2.10, 5.4.2.2), no gene assigned.
- Acetyl-CoA + D-Glucosamine1-phosphate → CoA + H+ + N-Acetyl-D-glucosamine1-phosphate in the cytosol. Acetyl-CoA:D-glucosamine-1-phosphate N-acetyltransferase (EC 2.3.1.157, 2.3.1.4), no gene assigned.
- UTP + N-Acetyl-D-glucosamine1-phosphate ⇌ PPi + UDP-N-acetylglucosamine in the cytosol. UTP:N-acetyl-alpha-D-glucosamine-1-phosphate uridylyltransferase (EC 2.7.7.23), no gene assigned.
- UDP-N-acetylglucosamine + Phosphoenolpyruvate ⇌ Phosphate + H+ + UDP-N-acetylglucosamine enolpyruvate in the cytosol. Phosphoenolpyruvate:UDP-N-acetyl-D-glucosamine (EC 2.5.1.7), no gene assigned.
- NADH + H+ + UDP-N-acetylglucosamine enolpyruvate → NAD + UDP-MurNAc in the cytosol. UDP-N-acetylmuramate:NADP+ oxidoreductase (EC 1.1.1.158), no gene assigned.
- NADPH + H+ + UDP-N-acetylglucosamine enolpyruvate → NADP + UDP-MurNAc in the cytosol. UDP-N-acetylmuramate:NADP+ oxidoreductase (EC 1.1.1.158), no gene assigned.